AGORA2 Streptococcus pneumoniae EU NP04: Methionine and cysteine metabolism
Organism: Streptococcus pneumoniae EU NP04
18 reactions and 19 genes.

reaction | equation | compartment | EC | gene rule | PMID
Methyltransferase | 5 Methyltetrahydropteroyltri L glutamate + S-Adenosyl-L-homocysteine + H+ <=> S-Adenosyl-L-methionine + Tetrahydropteroyltri L glutamate | cytosol | 2.1.1.- | CN48_RS06425 | -
S-adenosylhomocysteine nucleosidase reversible | S-Adenosyl-L-homocysteine + H2O <=> Adenine + S-Ribosyl-L-homocysteine | cytosol | 3.2.2.9 | CN48_RS08400 and CN48_RS08400 | -
S-ribosylhomocysteine cleavage enzyme | S-Ribosyl-L-homocysteine => 4,5-dihydroxy-2,3-pentanedione + L-homocysteine | cytosol | 4.4.1.21 | CN48_RS05340 | -
Cystathionine Beta-Synthase | L-homocysteine + L-serine => L-cystathionine + H2O | cytosol | 4.2.1.22 | 760880.3.2129_5.peg | -
cystathionine b-lyase | L-cystathionine + H2O => L-homocysteine + Ammonium + Pyruvate | cytosol | 4.4.1.8 | 760880.3.729_18.peg | -
5 methyltetrahydropteroyltriglutamate homocysteine S methyltransferase | 5 Methyltetrahydropteroyltri L glutamate + L-homocysteine => L-methionine + Tetrahydropteroyltri L glutamate | cytosol | 2.1.1.14 | 760880.3.638_18.peg | -
Methionine Adenosyltransferase | ATP + H2O + L-methionine => S-Adenosyl-L-methionine + phosphate + Diphosphate | cytosol | 2.5.1.6 | CN48_RS07325 | -
L-methionine-S-oxide reductase, reversible | L-Methionine Sulfoxide + Reduced thioredoxin <=> H2O + L-methionine + Oxidized thioredoxin | cytosol | 1.8.4.13, 1.8.4.14 | CN48_RS06795 or CN48_RS09965 | -
cysteine synthase (Thiosulfate) | O-Acetyl-L-serine + Reduced thioredoxin + thiosulfate(2-) <=> Acetate + L-cysteine + H+ + Sulfite + Oxidized thioredoxin | cytosol | 2.5.1.47 | CN48_RS13745 | -
Cysteine Desulfhydrase | L-cysteine + H2O => Hydrogen sulfide + Ammonium + Pyruvate | cytosol | 4.4.1.1 | CN48_RS06860 | -
O-acetylhomoserine (thiol)-lyase | O-Acetyl-L-homoserine + Hydrogen sulfide => Acetate + H+ + L-homocysteine | cytosol | 2.5.1.49 | 760880.3.1254.peg | -
cysteine synthase | O-Acetyl-L-serine + Hydrogen sulfide => Acetate + L-cysteine + H+ | cytosol | 2.5.1.47 | 760880.3.2129_5.peg | -
O-Acetyl-L-homoserine succinate-lyase (adding cysteine) | O-Acetyl-L-homoserine + L-cysteine => Acetate + L-cystathionine + H+ | cytosol | 2.5.1.48 | 760880.3.1547.peg | -
O-succinylhomoserine lyase reversible | L-cysteine + O-Succinyl-L-homoserine <=> L-cystathionine + H+ + Succinate | cytosol | 4.2.99.9 | CN48_RS10715 | -
O-succinylhomoserine lyase (elimination), reversible | H2O + O-Succinyl-L-homoserine <=> 2-Oxobutanoate + H+ + Ammonium + Succinate | cytosol | 4.2.99.9 | CN48_RS10715 | -
homoserine O-succinyltransferase | L-homoserine + Succinyl-CoA => CoA + O-Succinyl-L-homoserine | cytosol | 2.3.1.46 | 760880.3.1600.peg | -
Serine acetyltransferase (EC 2.3.1.30) | Acetyl-CoA + L-serine => O-Acetyl-L-serine + CoA | cytosol | 2.3.1.30 | 760880.3.2009_3.peg or 760880.3.641_1.peg | -
L-Serine Ammonia-Lyase Ec:4.3.1.17 | L-serine => Ammonium + Pyruvate | cytosol | 4.3.1.17 | CN48_RS04360 and CN48_RS04365 | -